Amino sugar and nucleotide sugar metabolism in Clostridium pasteurianum BC1
Subsystem of KBase model GCF_000389635.1, a genome-scale metabolic model of Clostridium pasteurianum BC1. It holds 10 reactions and 12 genes.
The model file names no subsystems; reactions are grouped by the subsystem or pathway that their identifiers have in BiGG, VMH, KEGG or MetaCyc, so a group may be only a fragment of its pathway.

1. CDPglucose 4,6-hydro-lyase, EC 4.2.1.45
   CDP-glucose → H2O + CDP-4-dehydro-6-deoxy-D-glucose  (cytosol)
   Genes: CLOPA_RS14470

2. UDP-N-acetylmuramate:NADP+ oxidoreductase, EC 1.1.1.158, 1.3.1.98
   NADP + UDP-MurNAc ⇌ NADPH + H+ + UDP-N-acetylglucosamine enolpyruvate  (cytosol)
   Genes: CLOPA_RS16920

3. Phosphoenolpyruvate:UDP-N-acetyl-D-glucosamine 1-carboxyvinyl-transferase, EC 2.5.1.7
   UDP-N-acetylglucosamine + Phosphoenolpyruvate ⇌ Phosphate + UDP-N-acetylglucosamine enolpyruvate  (cytosol)
   Genes: CLOPA_RS20620 and CLOPA_RS22580

4. Acetyl-CoA:D-glucosamine-1-phosphate N-acetyltransferase, EC 2.3.1.157
   Acetyl-CoA + D-Glucosamine1-phosphate → CoA + H+ + N-Acetyl-D-glucosamine1-phosphate  (cytosol)
   Genes: CLOPA_RS21680

5. UTP:N-acetyl-alpha-D-glucosamine-1-phosphate uridylyltransferase, EC 2.7.7.23
   UTP + N-Acetyl-D-glucosamine1-phosphate ⇌ PPi + UDP-N-acetylglucosamine  (cytosol)
   Genes: CLOPA_RS21680

6. UDP-N-acetyl-D-glucosamine 2-epimerase, EC 3.2.1.183, 5.1.3.14
   H2O + UDP-N-acetylglucosamine → UDP + N-Acetyl-D-mannosamine  (cytosol)
   Genes: CLOPA_RS20680

7. UDP-N-acetyl-D-glucosamine 4-epimerase, EC 5.1.3.2, 5.1.3.7
   UDP-N-acetylglucosamine ⇌ UDP-N-acetyl-D-galactosamine  (cytosol)
   Genes: CLOPA_RS03375 and CLOPA_RS19205 and CLOPA_RS03925 and CLOPA_RS14475

8. UDP-N-acetyl-D-glucosamine 2-epimerase, EC 5.1.3.14
   UDP-N-acetylglucosamine ⇌ UDP-N-acetyl-D-mannosamine  (cytosol)
   Genes: CLOPA_RS20680

9. D-Glucosamine 1-phosphate 1,6-phosphomutase, EC 5.4.2.10
   D-Glucosamine1-phosphate ⇌ D-Glucosamine phosphate  (cytosol)
   Genes: CLOPA_RS20935

10. D-glucosamine-6-phosphate aminohydrolase (ketol isomerizing), EC 3.5.99.6
   H2O + D-Glucosamine phosphate → NH3 + D-fructose-6-phosphate  (cytosol)
   Genes: CLOPA_RS03130